Purine metabolism in an organism or community that the file does not name
Subsystem of SRR9220541.asm1 (Gibbons-Lab/2021_microbiome_course_data), a genome-scale metabolic model of an organism or community that the file does not name. It holds 11 reactions and 9 genes.
The model file names no subsystems; reactions are grouped by the subsystem or pathway that their identifiers have in BiGG, VMH, KEGG or MetaCyc, so a group may be only a fragment of its pathway.

- DGDP + H+ + Phosphoenolpyruvate → DGTP + Pyruvate in the cytosol. DGTP:pyruvate 2-O-phosphotransferase, cytosol (EC 2.7.1.40), encoded by k141_176_163 or k141_279_20. Rhea 30791, 30792; KEGG R01858; MetaNetX MNXR95613.
- Allantoin [extracellular space] + H+ [extracellular space] → Allantoin [cytosol] + H+ [cytosol]. Allantoin transport in via proton symport, encoded by k141_61_4. MetaNetX MNXR95770.
- ATP + Reduced FMN → DATP + FMN C17H19N4O9P + H2O in the cytosol. ANTDR, encoded by k141_243_13.
- ATP + Deoxyguanosine → ADP + DGMP + H+ in the cytosol. Deoxyguanosine kinase (EC 2.7.1.113, 2.7.1.145, 2.7.1.74), encoded by k141_325_17. Rhea 19201, 19202; KEGG R01967; MetaNetX MNXR97323.
- ATP + GTP + 6 H+ → AMP + PppGpp in the cytosol. GDPDPKE, encoded by k141_325_15.
- H2O + PppGpp → 8 H+ + Phosphate + Guanosine 3',5'-bis(diphosphate) in the cytosol. GDTPR, encoded by k141_167_45.
- H2O + PppGpp → GTP + 7 H+ + Diphosphate in the cytosol. PPGPPDPE, encoded by k141_325_15.
- Guanosine + H2O → Guanine + D-Ribose in the cytosol. Ribosylpyrimidine nucleosidase (EC 3.2.2.1, 3.2.2.8), encoded by k141_302_15. Rhea 30771, 30772; KEGG R01677; MetaNetX MNXR100392.
- ATP + IDP ⇌ ADP + ITP in the cytosol. Nucleoside diphosphate kinase  ATPIDP (EC 2.7.4.6), encoded by k141_167_65. Rhea 30347, 30348; KEGG R00722; MetaNetX MNXR101941.
- Reduced FMN + GTP → DGTP + FMN C17H19N4O9P + H2O in the cytosol. RNTR2_2, encoded by k141_243_13.
- DADP + H+ + Phosphoenolpyruvate → DATP + Pyruvate in the cytosol. DATP:pyruvate O2-phosphotransferase Purine metabolism EC:2.7.1.40, encoded by k141_279_20. Rhea 30727, 30728; KEGG R01138; MetaNetX MNXR97145.